Glyoxylate Metabolism in an organism or community that the file does not name
Subsystem of SRR9220383.asm1 (Gibbons-Lab/2021_microbiome_course_data), a genome-scale metabolic model of an organism or community that the file does not name. It holds 4 reactions and 3 genes.
The model file names no subsystems; reactions are grouped by the subsystem or pathway that their identifiers have in BiGG, VMH, KEGG or MetaCyc, so a group may be only a fragment of its pathway.

reaction | equation | compartment | EC | gene rule | PMID
DHGLYH: Dehydroglycine Hydratase | Dehydroglycine + H2O + H+ -> Glyoxylate + Ammonium | cytosol | - | none (spontaneous) | -
GLXCL: Glyoxalate carboligase | 2 Glyoxylate + H+ -> 2-Hydroxy-3-oxopropanoate + CO2 | cytosol | 4.1.1.47 | k141_18_90 | -
GLYCLTDy: Glycolate dehydrogenase (NADP) | Glyoxylate + H+ + NADPH -> Glycolate + NADP+ | cytosol | 1.1.1.79 | k141_15_146 | -
GLYCK: Glycerate kinase | ATP + (R)-Glycerate -> 3-Phospho-D-glycerate + ADP + H+ | cytosol | 2.7.1.31 | k141_14_184 | -

Genes: k141_18_90, k141_14_184, k141_15_146